Tryptophan metabolism - Neisseria meningitidis 053442 (serogroup C)
KEGG pathway nmn00380
Organism: Neisseria meningitidis 053442 (serogroup C) (Prokaryotes > Bacteria > Betaproteobacteria > Neisseria)
Genes are placed on KEGG's reference pathway by orthology. The organism may not use every step.
Class: Metabolism > Amino acid metabolism

## Reactions
* 3-Hydroxyanthranilate => Cinnavalininate. 2 3-Hydroxyanthranilate + 4 Oxygen <=> Cinnavalininate + 2 Superoxide + 2 Hydrogen peroxide + 2 H+ (R02670, EC 1.11.1.6). Catalysed by catalase: katA (NMCC_1929).
* 2-Oxoadipate => Glutaryl-CoA. 2-Oxoadipate + CoA + NAD+ <=> Glutaryl-CoA + CO2 + NADH + H+ (R01933, EC 1.2.1.-). Catalysed by dihydrolipoyl dehydrogenase: lpdA2 (NMCC_0890), lpdA3 (NMCC_0900), lpdA (NMCC_1256); 2-oxoglutarate dehydrogenase E2 component (dihydrolipoamide succinyltransferase): sucB (NMCC_0899).
